Metabolic pathways - Candidatus Methylacidiphilum fumarolicum (part 3 of 5)
KEGG pathway mfh01100
Organism: Candidatus Methylacidiphilum fumarolicum (Prokaryotes > Bacteria > Verrucomicrobiota > Methylacidiphilum)
Derived from the reference map by orthology, which does not show that the pathway is active here.

KDO2-lipid A biosynthesis, Raetz pathway, LpxL-LpxM type (module M00060, partly present)
(6) Lipid A disaccharide <=> 2,3,2'3'-Tetrakis(3-hydroxytetradecanoyl)-D-glucosaminyl-1,6-beta-D-glucosamine 1,4'-bisphosphate. ATP + Lipid A disaccharide <=> ADP + 2,3,2'3'-Tetrakis(3-hydroxytetradecanoyl)-D-glucosaminyl-1,6-beta-D-glucosamine 1,4'-bisphosphate (R04657, EC 2.7.1.130). Catalysed by tetraacyldisaccharide 4'-kinase: lpxK (MFUM_0516).
(7) 2,3,2'3'-Tetrakis(3-hydroxytetradecanoyl)-D-glucosaminyl-1,6-beta-D-glucosamine 1,4'-bisphosphate <=> 3-Deoxy-D-manno-octulosonyl-lipid IV(A). 2,3,2'3'-Tetrakis(3-hydroxytetradecanoyl)-D-glucosaminyl-1,6-beta-D-glucosamine 1,4'-bisphosphate + CMP-3-deoxy-D-manno-octulosonate <=> 3-Deoxy-D-manno-octulosonyl-lipid IV(A) + CMP (R04658, EC 2.4.99.12). Catalysed by 3-deoxy-D-manno-octulosonic-acid transferase: MFUM_2032.
(8) 3-Deoxy-D-manno-octulosonyl-lipid IV(A) <=> KDO2-lipid IVA. 3-Deoxy-D-manno-octulosonyl-lipid IV(A) + CMP-3-deoxy-D-manno-octulosonate <=> KDO2-lipid IVA + CMP (R05074, EC 2.4.99.13). Catalysed by 3-deoxy-D-manno-octulosonic-acid transferase: MFUM_2032.
(9) KDO2-lipid IVA <=> Lauroyl-KDO2-lipid IV(A). Reaction R05146. No gene is listed for this step.
(10) Lauroyl-KDO2-lipid IV(A) <=> KDO2-lipid A. Reaction R05075. No gene is listed for this step.

C5 isoprenoid biosynthesis, non-mevalonate pathway (module M00096, partly present)
(1) D-Glyceraldehyde 3-phosphate + Pyruvate <=> 1-Deoxy-D-xylulose 5-phosphate. Pyruvate + D-Glyceraldehyde 3-phosphate <=> 1-Deoxy-D-xylulose 5-phosphate + CO2 (R05636, EC 2.2.1.7). Catalysed by 1-deoxy-D-xylulose-5-phosphate synthase: dxs (MFUM_1908).
(2) 1-Deoxy-D-xylulose 5-phosphate <=> 2-C-Methyl-D-erythritol 4-phosphate. 2-C-Methyl-D-erythritol 4-phosphate + NADP+ <=> 1-Deoxy-D-xylulose 5-phosphate + NADPH + H+ (R05688, EC 1.1.1.267). Catalysed by 1-deoxy-D-xylulose-5-phosphate reductoisomerase: dxr (MFUM_0366).
(3) 2-C-Methyl-D-erythritol 4-phosphate <=> 4-(Cytidine 5'-diphospho)-2-C-methyl-D-erythritol. 2-C-Methyl-D-erythritol 4-phosphate + CTP <=> 4-(Cytidine 5'-diphospho)-2-C-methyl-D-erythritol + Diphosphate (R05633, EC 2.7.7.60). Catalysed by 2-C-methyl-D-erythritol 4-phosphate cytidylyltransferase: ispD (MFUM_1010).
(4) 4-(Cytidine 5'-diphospho)-2-C-methyl-D-erythritol <=> 2-Phospho-4-(cytidine 5'-diphospho)-2-C-methyl-D-erythritol. 4-(Cytidine 5'-diphospho)-2-C-methyl-D-erythritol + ATP <=> 2-Phospho-4-(cytidine 5'-diphospho)-2-C-methyl-D-erythritol + ADP (R05634, EC 2.7.1.148). Catalysed by 4-diphosphocytidyl-2-C-methyl-D-erythritol kinase: ispE (MFUM_1522).
(5) 2-Phospho-4-(cytidine 5'-diphospho)-2-C-methyl-D-erythritol <=> 2-C-Methyl-D-erythritol 2,4-cyclodiphosphate. 2-Phospho-4-(cytidine 5'-diphospho)-2-C-methyl-D-erythritol <=> 2-C-Methyl-D-erythritol 2,4-cyclodiphosphate + CMP (R05637, EC 4.6.1.12). Catalysed by 2-C-methyl-D-erythritol 2,4-cyclodiphosphate synthase: ispF (MFUM_1833).
(6) 2-C-Methyl-D-erythritol 2,4-cyclodiphosphate <=> 1-Hydroxy-2-methyl-2-butenyl 4-diphosphate. 2-C-Methyl-D-erythritol 2,4-cyclodiphosphate + 2 Reduced ferredoxin <=> 1-Hydroxy-2-methyl-2-butenyl 4-diphosphate + H2O + 2 Oxidized ferredoxin (R08689, EC 1.17.7.1). Catalysed by (E)-4-hydroxy-3-methylbut-2-enyl-diphosphate synthase: ispG (MFUM_0368). Alternatively: 1-Hydroxy-2-methyl-2-butenyl 4-diphosphate + H2O + Oxidized flavodoxin <=> 2-C-Methyl-D-erythritol 2,4-cyclodiphosphate + Reduced flavodoxin (R10859, EC 1.17.7.3). Catalysed by (E)-4-hydroxy-3-methylbut-2-enyl-diphosphate synthase: ispG.
(7) 1-Hydroxy-2-methyl-2-butenyl 4-diphosphate <=> Isopentenyl diphosphate. 1-Hydroxy-2-methyl-2-butenyl 4-diphosphate + 2 Reduced ferredoxin + 2 H+ <=> Isopentenyl diphosphate + 2 Oxidized ferredoxin + H2O (R05884, EC 1.17.7.4). Catalysed by 4-hydroxy-3-methylbut-2-en-1-yl diphosphate reductase: ispH (MFUM_0255).
(8) Isopentenyl diphosphate <=> Dimethylallyl diphosphate. Reaction R01123. No gene is listed for this step.

Photorespiration (module M00532, partly present)
(1) D-Ribulose 1,5-bisphosphate <=> 2-Phosphoglycolate + 3-Phospho-D-glycerate. D-Ribulose 1,5-bisphosphate + Oxygen <=> 3-Phospho-D-glycerate + 2-Phosphoglycolate (R03140, EC 4.1.1.39). Catalysed by ribulose-bisphosphate carboxylase large chain: cbbL; ribulose-bisphosphate carboxylase small chain: cbxSC.
(2) 2-Phosphoglycolate <=> Glycolate. 2-Phosphoglycolate + H2O <=> Glycolate + Orthophosphate (R01334, EC 3.1.3.18). Catalysed by phosphoglycolate phosphatase: MFUM_0861, gph (MFUM_0878).
(3) Glycolate + Oxygen <=> Glyoxylate + Hydrogen peroxide (R00475, EC 1.1.3.15). Catalysed by glycolate dehydrogenase FAD-linked subunit: glcD (MFUM_0613), glcD (MFUM_1089), glcD (MFUM_1611); glycolate dehydrogenase FAD-binding subunit: glcE (MFUM_1090); glycolate dehydrogenase iron-sulfur subunit: glcF (MFUM_1091), MFUM_1612.
(4) Hydrogen peroxide => Oxygen. Reaction R00009. No gene is listed for this step.
(5) From the product of step 3: Glyoxylate + L-Glutamate <=> 2-Oxoglutarate + Glycine. Glycine + 2-Oxoglutarate <=> Glyoxylate + L-Glutamate (R00372, EC 2.6.1.44). Catalysed by alanine-glyoxylate transaminase / serine-glyoxylate transaminase / serine-pyruvate transaminase: pucG (MFUM_1578).
* Alternative to step 5: Glyoxylate <=> Glycine. L-Alanine + Glyoxylate <=> Pyruvate + Glycine (R00369, EC 2.6.1.44). Catalysed by alanine-glyoxylate transaminase / serine-glyoxylate transaminase / serine-pyruvate transaminase: pucG.
(6) Glycine <=> L-Serine. Reaction R00945 (glyA), as in step 1 of module M00140.
(7) L-Serine + Glyoxylate <=> Hydroxypyruvate + Glycine (R00588, EC 2.6.1.45). Catalysed by alanine-glyoxylate transaminase / serine-glyoxylate transaminase / serine-pyruvate transaminase: pucG.
(8) Hydroxypyruvate <=> D-Glycerate. Reaction R01388 or R01392. No gene is listed for this step.
(9) D-Glycerate <=> 3-Phospho-D-glycerate. Reaction R01514. No gene is listed for this step.
(10) From the product of step 7: Glycine <=> Ammonia. Reaction R01221 (gcvP, lpd, gcvT, gcvH), as in step 4 of module M00621.

De novo pyrimidine biosynthesis, glutamine (+ PRPP) => UMP (module M00051, partly present)
(1) L-Glutamine <=> Carbamoyl phosphate. 2 ATP + L-Glutamine + HCO3- + H2O <=> 2 ADP + Orthophosphate + L-Glutamate + Carbamoyl phosphate (R00575, EC 6.3.5.5). Catalysed by carbamoyl-phosphate synthase large subunit: carB (MFUM_0408); carbamoyl-phosphate synthase small subunit: carA (MFUM_1926).
(2) Carbamoyl phosphate <=> N-Carbamoyl-L-aspartate. Carbamoyl phosphate + L-Aspartate <=> Orthophosphate + N-Carbamoyl-L-aspartate (R01397, EC 2.1.3.2). Catalysed by aspartate carbamoyltransferase catalytic subunit: pyrB (MFUM_1928).
(3) N-Carbamoyl-L-aspartate <=> (S)-Dihydroorotate. (S)-Dihydroorotate + H2O <=> N-Carbamoyl-L-aspartate (R01993, EC 3.5.2.3). Catalysed by dihydroorotase: pyrC (MFUM_1927).
(4) (S)-Dihydroorotate <=> Orotate. (S)-Dihydroorotate + Fumarate <=> Orotate + Succinate (R01867, EC 1.3.98.1). Catalysed by dihydroorotate dehydrogenase (fumarate): MFUM_1664, MFUM_2415. Alternatively: (S)-Dihydroorotate + Quinone <=> Orotate + Hydroquinone (R01868, EC 1.3.5.2). Catalysed by dihydroorotate dehydrogenase: pyrD (MFUM_0173).
(5) Orotate + 5-Phospho-alpha-D-ribose 1-diphosphate <=> Orotidine 5'-phosphate. Orotidine 5'-phosphate + Diphosphate <=> Orotate + 5-Phospho-alpha-D-ribose 1-diphosphate (R01870, EC 2.4.2.10). Catalysed by orotate phosphoribosyltransferase: pyrE (MFUM_0510).
(6) Orotidine 5'-phosphate <=> UMP. Orotidine 5'-phosphate <=> UMP + CO2 (R00965, EC 4.1.1.23). Catalysed by orotidine-5'-phosphate decarboxylase: pyrF (MFUM_1521).

Methionine biosynthesis, aspartate => homoserine => methionine (module M00017, partly present)
(1) L-Aspartate <=> 4-Phospho-L-aspartate. Reaction R00480 (lysC), as in step 1 of module M00527.
(2) 4-Phospho-L-aspartate <=> L-Aspartate 4-semialdehyde. Reaction R02291 (asd), as in step 2 of module M00527.
(3) L-Aspartate 4-semialdehyde <=> L-Homoserine. Reaction R01773 (hom), as in step 3 of module M00018. Alternatively: Reaction R01775 (hom), as in step 3 of module M00018.
(4) L-Homoserine <=> O-Succinyl-L-homoserine. Reaction R01777. No gene is listed for this step.
(5) O-Succinyl-L-homoserine <=> L-Cystathionine. Reaction R03260. No gene is listed for this step.
(6) From the product of step 3: L-Homoserine <=> O-Phospho-L-homoserine. Reaction R01771 (thrB), as in step 4 of module M00018.
(7) O-Phospho-L-homoserine <=> L-Cystathionine. Reaction R13363. No gene is listed for this step.
(8) L-Cystathionine <=> L-Homocysteine. Reaction R01286. No gene is listed for this step.
(9) L-Homocysteine <=> L-Methionine. 5-Methyltetrahydrofolate + L-Homocysteine <=> Tetrahydrofolate + L-Methionine (R00946, EC 2.1.1.13). Catalysed by methionine synthase / methylenetetrahydrofolate reductase (NADH): yitJ (MFUM_0880). Alternatively: 5-Methyltetrahydropteroyltri-L-glutamate + L-Homocysteine <=> Tetrahydropteroyltri-L-glutamate + L-Methionine (R04405, EC 2.1.1.14). Catalysed by 5-methyltetrahydropteroyltriglutamate--homocysteine methyltransferase: metE (MFUM_2190).

Thiamine biosynthesis, prokaryotes, AIR (+ DXP/tyrosine) => TMP/TPP (module M00127, partly present)
(1) Sulfur-carrier protein <=> Adenylyl-[sulfur-carrier protein]. Reaction R07459. No gene is listed for this step.
(2) Adenylyl-[sulfur-carrier protein] <=> Thiocarboxy-[sulfur-carrier protein]. Reaction R07461. No gene is listed for this step.
(3) New starting compound: L-Tyrosine <=> Iminoglycine. L-Tyrosine + S-Adenosyl-L-methionine + Reduced acceptor <=> Iminoglycine + 4-Cresol + 5'-Deoxyadenosine + L-Methionine + Acceptor (R10246, EC 4.1.99.19). Catalysed by 2-iminoacetate synthase: thiH (MFUM_0328).
(4) 1-Deoxy-D-xylulose 5-phosphate + Iminoglycine + Thiocarboxy-[sulfur-carrier protein] <=> 2-[(2R,5Z)-2-Carboxy-4-methylthiazol-5(2H)-ylidene]ethyl phosphate. 1-Deoxy-D-xylulose 5-phosphate + Iminoglycine + Thiocarboxy-[sulfur-carrier protein] <=> 2-[(2R,5Z)-2-Carboxy-4-methylthiazol-5(2H)-ylidene]ethyl phosphate + Sulfur-carrier protein + 2 H2O (R10247, EC 2.8.1.10). Catalysed by thiazole synthase: thiG (MFUM_2441).
(5) 2-[(2R,5Z)-2-Carboxy-4-methylthiazol-5(2H)-ylidene]ethyl phosphate <=> 2-(2-Carboxy-4-methylthiazol-5-yl)ethyl phosphate. Reaction R09977. No gene is listed for this step.
(6) New starting compound: Aminoimidazole ribotide <=> 4-Amino-2-methyl-5-(phosphooxymethyl)pyrimidine. Aminoimidazole ribotide + S-Adenosyl-L-methionine <=> 4-Amino-2-methyl-5-(phosphooxymethyl)pyrimidine + 5'-Deoxyadenosine + L-Methionine + Formate + CO (R03472, EC 4.1.99.17). Catalysed by phosphomethylpyrimidine synthase: thiC (MFUM_0075).
(7) 4-Amino-2-methyl-5-(phosphooxymethyl)pyrimidine <=> 4-Amino-5-hydroxymethyl-2-methylpyrimidine diphosphate. ATP + 4-Amino-2-methyl-5-(phosphooxymethyl)pyrimidine <=> ADP + 4-Amino-5-hydroxymethyl-2-methylpyrimidine diphosphate (R04509, EC 2.7.4.7). Catalysed by hydroxymethylpyrimidine/phosphomethylpyrimidine kinase: MFUM_1936.
(8) 4-Amino-5-hydroxymethyl-2-methylpyrimidine diphosphate + 2-(2-Carboxy-4-methylthiazol-5-yl)ethyl phosphate <=> Thiamin monophosphate. 4-Amino-5-hydroxymethyl-2-methylpyrimidine diphosphate + 2-(2-Carboxy-4-methylthiazol-5-yl)ethyl phosphate <=> Thiamin monophosphate + Diphosphate + CO2 (R10712, EC 2.5.1.3). Catalysed by thiamine-phosphate pyrophosphorylase: thiE (MFUM_2089).
(9) Thiamin monophosphate <=> Thiamin diphosphate. ATP + Thiamin monophosphate <=> ADP + Thiamin diphosphate (R00617, EC 2.7.4.16). Catalysed by thiamine-monophosphate kinase: thiL (MFUM_0082).

Heme biosynthesis, plants and bacteria, glutamate => heme (module M00121, partly present)
(1) L-Glutamate <=> L-Glutamyl-tRNA(Glu). tRNA(Glu) + L-Glutamate + ATP <=> L-Glutamyl-tRNA(Glu) + Diphosphate + AMP (R05578, EC 6.1.1.17). Catalysed by glutamyl-tRNA synthetase: gltX (MFUM_2281).
(2) L-Glutamyl-tRNA(Glu) <=> (S)-4-Amino-5-oxopentanoate. L-Glutamyl-tRNA(Glu) + NADPH + H+ <=> (S)-4-Amino-5-oxopentanoate + tRNA(Glu) + NADP+ (R04109, EC 1.2.1.70). Catalysed by glutamyl-tRNA reductase: hemA (MFUM_2319).
(3) (S)-4-Amino-5-oxopentanoate <=> 5-Aminolevulinate. 5-Aminolevulinate <=> (S)-4-Amino-5-oxopentanoate (R02272, EC 5.4.3.8). Catalysed by glutamate-1-semialdehyde 2,1-aminomutase: hemL (MFUM_0501).
(4) 5-Aminolevulinate <=> Porphobilinogen. 2 5-Aminolevulinate <=> Porphobilinogen + 2 H2O (R00036, EC 4.2.1.24). Catalysed by porphobilinogen synthase: hemB (MFUM_1317).
(5) Porphobilinogen <=> Hydroxymethylbilane. 4 Porphobilinogen + H2O <=> Hydroxymethylbilane + 4 Ammonia (R00084, EC 2.5.1.61). Catalysed by hydroxymethylbilane synthase: hemC (MFUM_2318).
(6) Hydroxymethylbilane <=> Uroporphyrinogen III. Hydroxymethylbilane <=> Uroporphyrinogen III + H2O (R03165, EC 4.2.1.75). Catalysed by uroporphyrinogen III methyltransferase / synthase: MFUM_2317.
(7) Uroporphyrinogen III <=> Coproporphyrinogen III. Reaction R03197. No gene is listed for this step.
(8) Coproporphyrinogen III <=> Protoporphyrinogen IX. Reaction R03220 or R06895. No gene is listed for this step.
(9) Protoporphyrinogen IX <=> Protoporphyrin. Reaction R03222 or R09489 or R12605. No gene is listed for this step.
(10) Protoporphyrin <=> Heme. Reaction R00310. No gene is listed for this step.

Pimeloyl-ACP biosynthesis, BioC-BioH pathway, malonyl-ACP => pimeloyl-ACP (module M00572, partly present)
(1) Malonyl-[acyl-carrier protein] <=> Malonyl-[acp] methyl ester. Reaction R09543. No gene is listed for this step.
(2) Malonyl-[acp] methyl ester <=> 3-Ketoglutaryl-[acp] methyl ester. Malonyl-[acp] methyl ester + Malonyl-[acyl-carrier protein] <=> 3-Ketoglutaryl-[acp] methyl ester + CO2 + Acyl-carrier protein (R10115, EC 2.3.1.179). Catalysed by 3-oxoacyl-[acyl-carrier-protein] synthase II: fabF.
(3) 3-Ketoglutaryl-[acp] methyl ester <=> 3-Hydroxyglutaryl-[acp] methyl ester. 3-Ketoglutaryl-[acp] methyl ester + NADPH + H+ <=> 3-Hydroxyglutaryl-[acp] methyl ester + NADP+ (R10116, EC 1.1.1.100). Catalysed by 3-oxoacyl-[acyl-carrier protein] reductase: fabG.
(4) 3-Hydroxyglutaryl-[acp] methyl ester <=> Enoylglutaryl-[acp] methyl ester. Reaction R10117. No gene is listed for this step.
(5) Enoylglutaryl-[acp] methyl ester <=> Glutaryl-[acp] methyl ester. Enoylglutaryl-[acp] methyl ester + NADPH + H+ <=> Glutaryl-[acp] methyl ester + NADP+ (R10118, EC 1.3.1.10). Catalysed by enoyl-[acyl-carrier protein] reductase I: fabI.
(6) Glutaryl-[acp] methyl ester <=> 3-Ketopimeloyl-[acp] methyl ester. Glutaryl-[acp] methyl ester + Malonyl-[acyl-carrier protein] <=> 3-Ketopimeloyl-[acp] methyl ester + CO2 + Acyl-carrier protein (R10119, EC 2.3.1.179). Catalysed by 3-oxoacyl-[acyl-carrier-protein] synthase II: fabF.
(7) 3-Ketopimeloyl-[acp] methyl ester <=> 3-Hydroxypimeloyl-[acp] methyl ester. 3-Ketopimeloyl-[acp] methyl ester + NADPH + H+ <=> 3-Hydroxypimeloyl-[acp] methyl ester + NADP+ (R10120, EC 1.1.1.100). Catalysed by 3-oxoacyl-[acyl-carrier protein] reductase: fabG.
(8) 3-Hydroxypimeloyl-[acp] methyl ester <=> Enoylpimeloyl-[acp] methyl ester. Reaction R10121. No gene is listed for this step.
(9) Enoylpimeloyl-[acp] methyl ester <=> Pimeloyl-[acyl-carrier protein] methyl ester. Enoylpimeloyl-[acp] methyl ester + NADPH + H+ <=> Pimeloyl-[acyl-carrier protein] methyl ester + NADP+ (R10122, EC 1.3.1.10). Catalysed by enoyl-[acyl-carrier protein] reductase I: fabI.
(10) Pimeloyl-[acyl-carrier protein] methyl ester <=> Pimeloyl-[acyl-carrier protein]. Reaction R09725. No gene is listed for this step.

Nitrogen cycle (module M01069, partly present)
(1) Nitrogen <=> Ammonia. 16 ATP + Nitrogen + 8 Reduced ferredoxin + 8 H+ + 16 H2O <=> 16 Orthophosphate + 16 ADP + 8 Oxidized ferredoxin + 2 Ammonia + Hydrogen (R05185, EC 1.18.6.1). Catalysed by nitrogenase molybdenum-iron protein alpha chain: nifD (MFUM_0531); nitrogenase iron protein NifH: nifH (MFUM_0530); nitrogenase molybdenum-iron protein beta chain: nifK (MFUM_0532).
(2) Ammonia <=> Hydroxylamine. Ammonia + Oxygen + Ubiquinol <=> Hydroxylamine + H2O + Ubiquinone (R00148, EC 1.14.99.39). Catalysed by methane/ammonia monooxygenase subunit B: pmoB3, pmoB1, pmoB2; methane/ammonia monooxygenase subunit C: pmoC3, pmoC, pmoC2.
(3) Hydroxylamine <=> Nitrite. Hydroxylamine + H2O + 4 Ferricytochrome c <=> Nitrite + 4 Ferrocytochrome c + 5 H+ (R10164, EC 1.7.2.6). Catalysed by hydroxylamine dehydrogenase: hao (MFUM_2472).
(4) Nitrite <=> Nitric oxide. Nitric oxide + H2O + Ferricytochrome c <=> Nitrite + Ferrocytochrome c + H+ (R00783, EC 1.7.2.1). Catalysed by nitrite reductase (NO-forming): MFUM_1120, MFUM_1973. Alternatively: Nitric oxide + H2O + Oxidized azurin <=> Nitrite + Reduced azurin + H+ (R00785, EC 1.7.2.1). Catalysed by nitrite reductase (NO-forming): MFUM_1120, MFUM_1973.
(5) Nitric oxide <=> Nitrous oxide. 2 Nitric oxide + 2 Ferrocytochrome c + 2 H+ <=> Nitrous oxide + 2 Ferricytochrome c + H2O (R00294, EC 1.7.2.5). Catalysed by nitric oxide reductase subunit C: norC (MFUM_0036); nitric oxide reductase subunit B: MFUM_0037.
(6) Nitrous oxide <=> Nitrogen. Reaction R02804. No gene is listed for this step.
(7) From the product of step 4: Nitric oxide + Ammonia <=> Hydrazine. Reaction R09799. No gene is listed for this step.
(8) Hydrazine <=> Nitrogen. Reaction R07174. No gene is listed for this step.

PreQ1 biosynthesis, GTP => 7-Aminomethyl-7-deazaguanine (module M00988, partly present)
(1) GTP <=> Formamidopyrimidine nucleoside triphosphate. Reaction R00428 (folE), as in step 1 of module M00126.
(2) Formamidopyrimidine nucleoside triphosphate <=> 2,5-Diaminopyrimidine nucleoside triphosphate. Reaction R05046 (folE), as in step 2 of module M00126.
(3) 2,5-Diaminopyrimidine nucleoside triphosphate <=> 2,5-Diamino-6-(5'-triphosphoryl-3',4'-trihydroxy-2'-oxopentyl)-amino-4-oxopyrimidine. Reaction R05048 (folE), as in step 3 of module M00126.
(4) 2,5-Diamino-6-(5'-triphosphoryl-3',4'-trihydroxy-2'-oxopentyl)-amino-4-oxopyrimidine <=> 7,8-Dihydroneopterin 3'-triphosphate. Reaction R04639 (folE), as in step 4 of module M00126.
(5) 7,8-Dihydroneopterin 3'-triphosphate <=> 6-Carboxy-5,6,7,8-tetrahydropterin. 7,8-Dihydroneopterin 3'-triphosphate + H2O <=> 6-Carboxy-5,6,7,8-tetrahydropterin + Acetaldehyde + Triphosphate (R09959, EC 4.1.2.50). Catalysed by 6-pyruvoyltetrahydropterin/6-carboxytetrahydropterin synthase: queD (MFUM_1529).
(6) 6-Carboxy-5,6,7,8-tetrahydropterin <=> 7-Carboxy-7-carbaguanine. 6-Carboxy-5,6,7,8-tetrahydropterin <=> 7-Carboxy-7-carbaguanine + Ammonia (R10002, EC 4.3.99.3). Catalysed by 7-carboxy-7-deazaguanine synthase: queE (MFUM_1524).
(7) 7-Carboxy-7-carbaguanine <=> 7-Cyano-7-carbaguanine. Reaction R09978. No gene is listed for this step.
(8) 7-Cyano-7-carbaguanine <=> 7-Aminomethyl-7-carbaguanine. Reaction R07605. No gene is listed for this step.

Pantothenate biosynthesis, valine/L-aspartate => pantothenate (module M00119, partly present)
(1) L-Valine <=> 3-Methyl-2-oxobutanoic acid. Reaction R01214 (ilvE), as in step 5 of module M00019.
(2) 3-Methyl-2-oxobutanoic acid <=> 2-Dehydropantoate. 5,10-Methylenetetrahydrofolate + 3-Methyl-2-oxobutanoic acid + H2O <=> Tetrahydrofolate + 2-Dehydropantoate (R01226, EC 2.1.2.11). Catalysed by 3-methyl-2-oxobutanoate hydroxymethyltransferase: panB (MFUM_2115).
(3) 2-Dehydropantoate <=> (R)-Pantoate. (R)-Pantoate + NADP+ <=> 2-Dehydropantoate + NADPH + H+ (R02472, EC 1.1.1.169). Catalysed by 2-dehydropantoate 2-reductase: MFUM_2208.
(4) New starting compound: L-Aspartate <=> beta-Alanine. L-Aspartate <=> beta-Alanine + CO2 (R00489, EC 4.1.1.15). Catalysed by glutamate decarboxylase: gadA.
(5) (R)-Pantoate + beta-Alanine <=> Pantothenate. ATP + (R)-Pantoate + beta-Alanine <=> AMP + Diphosphate + Pantothenate (R02473, EC 6.3.2.1). Catalysed by pantoate--beta-alanine ligase: panC (MFUM_0269).

Menaquinone biosynthesis, futalosine pathway (module M00930, partly present)
(1) Chorismate <=> 3-[(1-Carboxyvinyl)oxy]benzoate. Chorismate <=> 3-[(1-Carboxyvinyl)oxy]benzoate + H2O (R10666, EC 4.2.1.151). Catalysed by chorismate dehydratase: mqnA (MFUM_0406).
(2) 3-[(1-Carboxyvinyl)oxy]benzoate <=> 6-Amino-6-deoxyfutalosine. S-Adenosyl-L-methionine + 3-[(1-Carboxyvinyl)oxy]benzoate + H2O <=> 6-Amino-6-deoxyfutalosine + L-Methionine + HCO3- (R10667, EC 2.5.1.120). Catalysed by aminodeoxyfutalosine synthase: mqnE (MFUM_0460).
(3) 6-Amino-6-deoxyfutalosine <=> Futalosine. 6-Amino-6-deoxyfutalosine + H2O <=> Futalosine + Ammonia (R10695, EC 3.5.4.40). Catalysed by aminodeoxyfutalosine deaminase: ssnA (MFUM_1747).
(4) Futalosine <=> Dehypoxanthine futalosine. Reaction R08587. No gene is listed for this step.
(5) Dehypoxanthine futalosine <=> Cyclic dehypoxanthine futalosine. Dehypoxanthine futalosine + S-Adenosyl-L-methionine <=> Cyclic dehypoxanthine futalosine + 5'-Deoxyadenosine + L-Methionine (R08588, EC 1.21.98.1). Catalysed by cyclic dehypoxanthinyl futalosine synthase: mqnC (MFUM_0407).
(6) Cyclic dehypoxanthine futalosine <=> 1,4-Dihydroxy-6-naphthoate. Cyclic dehypoxanthine futalosine <=> 1,4-Dihydroxy-6-naphthoate + Glycerone (R08589, EC 4.1.99.29). Catalysed by 5,8-dihydroxy-2-naphthoate synthase: mqnD (MFUM_2442).

Guanine ribonucleotide biosynthesis, IMP => GDP,GTP (module M00050, partly present)
(1) IMP <=> Xanthosine 5'-phosphate. IMP + NAD+ + H2O <=> Xanthosine 5'-phosphate + NADH + H+ (R01130, EC 1.1.1.205). Catalysed by IMP dehydrogenase: guaB (MFUM_2202).
(2) Xanthosine 5'-phosphate <=> GMP. ATP + Xanthosine 5'-phosphate + Ammonia <=> AMP + Diphosphate + GMP (R01230, EC 6.3.5.2). Catalysed by GMP synthase (glutamine-hydrolysing): guaA (MFUM_2203). Alternatively: ATP + Xanthosine 5'-phosphate + L-Glutamine + H2O <=> AMP + Diphosphate + GMP + L-Glutamate (R01231, EC 6.3.5.2). Catalysed by GMP synthase (glutamine-hydrolysing): guaA.
(3) GMP <=> GDP. ATP + GMP <=> ADP + GDP (R00332, EC 2.7.4.8). Catalysed by guanylate kinase: gmk (MFUM_0323).
(4) GDP <=> GTP. Reaction R00330. No gene is listed for this step.

Deoxyribonucleotide biosynthesis, ADP/GDP/CDP/UDP => dATP/dGTP/dCTP/dUTP (module M00053, partly present)
(1) ADP <=> dADP. dADP + Thioredoxin disulfide + H2O <=> Thioredoxin + ADP (R02017, EC 1.17.4.1). Catalysed by ribonucleoside-diphosphate reductase alpha chain: nrdA (MFUM_1281); ribonucleoside-diphosphate reductase beta chain: nrdB (MFUM_1282).
(2) dADP <=> dATP. Reaction R01137. No gene is listed for this step.
(3) New starting compound: GDP <=> dGDP. dGDP + Thioredoxin disulfide + H2O <=> GDP + Thioredoxin (R02019, EC 1.17.4.1). Catalysed by ribonucleoside-diphosphate reductase alpha chain: nrdA; ribonucleoside-diphosphate reductase beta chain: nrdB.
(4) dGDP <=> dGTP. Reaction R01857. No gene is listed for this step.
(5) New starting compound: CDP <=> dCDP. dCDP + Thioredoxin disulfide + H2O <=> Thioredoxin + CDP (R02024, EC 1.17.4.1). Catalysed by ribonucleoside-diphosphate reductase alpha chain: nrdA; ribonucleoside-diphosphate reductase beta chain: nrdB.
(6) dCDP <=> dCTP. Reaction R02326. No gene is listed for this step.
(7) New starting compound: UDP <=> dUDP. dUDP + Thioredoxin disulfide + H2O <=> Thioredoxin + UDP (R02018, EC 1.17.4.1). Catalysed by ribonucleoside-diphosphate reductase alpha chain: nrdA; ribonucleoside-diphosphate reductase beta chain: nrdB.
(8) dUDP <=> dUTP. Reaction R02331. No gene is listed for this step.

Proline metabolism (module M00972, partly present)
(1) L-Ornithine <=> L-Glutamate 5-semialdehyde. L-Ornithine + 2-Oxoglutarate <=> L-Glutamate 5-semialdehyde + L-Glutamate (R00667, EC 2.6.1.13). Catalysed by ornithine--oxo-acid transaminase: MFUM_1148.
(2) L-Glutamate 5-semialdehyde <=> (S)-1-Pyrroline-5-carboxylate. L-Glutamate 5-semialdehyde <=> (S)-1-Pyrroline-5-carboxylate + H2O (R03314). Non-enzymatic.
(3) (S)-1-Pyrroline-5-carboxylate <=> L-Proline. L-Proline + NAD+ <=> (S)-1-Pyrroline-5-carboxylate + NADH + H+ (R01248, EC 1.5.1.2). Catalysed by pyrroline-5-carboxylate reductase: proC. Alternatively: Reaction R01251 (proC), as in step 4 of module M00015.
(4) L-Proline <=> (S)-1-Pyrroline-5-carboxylate. Reaction R01253 (MFUM_1815), as in step 1 of module M00970.

UDP-MurNAc biosynthesis, Fru-6P => UDP-MurNAc (module M00995, partly present)
(1) D-Fructose 6-phosphate <=> D-Glucosamine 6-phosphate. L-Glutamine + D-Fructose 6-phosphate <=> L-Glutamate + D-Glucosamine 6-phosphate (R00768, EC 2.6.1.16). Catalysed by glutamine---fructose-6-phosphate transaminase (isomerizing): glmS (MFUM_2278).
(2) D-Glucosamine 6-phosphate <=> alpha-D-Glucosamine 1-phosphate. alpha-D-Glucosamine 1-phosphate <=> D-Glucosamine 6-phosphate (R02060, EC 5.4.2.10). Catalysed by phosphoglucosamine mutase: glmM (MFUM_0508).
(3) alpha-D-Glucosamine 1-phosphate <=> N-Acetyl-alpha-D-glucosamine 1-phosphate. Acetyl-CoA + alpha-D-Glucosamine 1-phosphate <=> CoA + N-Acetyl-alpha-D-glucosamine 1-phosphate (R05332, EC 2.3.1.157). Catalysed by glucosamine-1-phosphate N-acetyltransferase: MFUM_1709.
(4) N-Acetyl-alpha-D-glucosamine 1-phosphate <=> UDP-N-acetyl-alpha-D-glucosamine. Reaction R00416. No gene is listed for this step.
(5) UDP-N-acetyl-alpha-D-glucosamine <=> UDP-N-acetyl-3-(1-carboxyvinyl)-D-glucosamine. Phosphoenolpyruvate + UDP-N-acetyl-alpha-D-glucosamine <=> UDP-N-acetyl-3-(1-carboxyvinyl)-D-glucosamine + Orthophosphate (R00660, EC 2.5.1.7). Catalysed by UDP-N-acetylglucosamine 1-carboxyvinyltransferase: murA (MFUM_0688).
(6) UDP-N-acetyl-3-(1-carboxyvinyl)-D-glucosamine <=> UDP-N-acetylmuramate. Reaction R03191 or R03192. No gene is listed for this step.

C10-C20 isoprenoid biosynthesis, bacteria (module M00364, partly present)
(1) Dimethylallyl diphosphate + Isopentenyl diphosphate <=> Geranyl diphosphate. Dimethylallyl diphosphate + Isopentenyl diphosphate <=> Diphosphate + Geranyl diphosphate (R01658, EC 2.5.1.1). Catalysed by geranylgeranyl diphosphate synthase, type II: MFUM_2052.
(2) Geranyl diphosphate + Isopentenyl diphosphate <=> trans,trans-Farnesyl diphosphate. Geranyl diphosphate + Isopentenyl diphosphate <=> Diphosphate + trans,trans-Farnesyl diphosphate (R02003, EC 2.5.1.10). Catalysed by geranylgeranyl diphosphate synthase, type II: MFUM_2052.
(3) trans,trans-Farnesyl diphosphate + Isopentenyl diphosphate <=> Geranylgeranyl diphosphate. trans,trans-Farnesyl diphosphate + Isopentenyl diphosphate <=> Diphosphate + Geranylgeranyl diphosphate (R02061, EC 2.5.1.29). Catalysed by geranylgeranyl diphosphate synthase, type II: MFUM_2052.

Adenine ribonucleotide biosynthesis, IMP => ADP,ATP (module M00049, partly present)
(1) IMP <=> N6-(1,2-Dicarboxyethyl)-AMP. GTP + IMP + L-Aspartate <=> GDP + Orthophosphate + N6-(1,2-Dicarboxyethyl)-AMP (R01135, EC 6.3.4.4). Catalysed by adenylosuccinate synthase: purA (MFUM_0010).
(2) N6-(1,2-Dicarboxyethyl)-AMP <=> AMP. N6-(1,2-Dicarboxyethyl)-AMP <=> Fumarate + AMP (R01083, EC 4.3.2.2). Catalysed by adenylosuccinate lyase: purB.
(3) AMP <=> ADP. ATP + AMP <=> 2 ADP (R00127, EC 2.7.4.3). Catalysed by adenylate kinase: adk (MFUM_1049).
(4) ADP <=> ATP. Reaction R00331. No gene is listed for this step.

Pyrimidine ribonucleotide biosynthesis, UMP => UDP/UTP,CDP/CTP (module M00052, partly present)
(1) UMP <=> UDP. ATP + UMP <=> ADP + UDP (R00158, EC 2.7.4.22). Catalysed by uridylate kinase: pyrH (MFUM_0625).
(2) UDP <=> UTP. Reaction R00156. No gene is listed for this step.
(3) UTP <=> CTP. ATP + UTP + Ammonia <=> ADP + Orthophosphate + CTP (R00571, EC 6.3.4.2). Catalysed by CTP synthase: pyrG (MFUM_1155). Alternatively: ATP + UTP + L-Glutamine + H2O <=> ADP + Orthophosphate + CTP + L-Glutamate (R00573, EC 6.3.4.2). Catalysed by CTP synthase: pyrG.
(4) CTP <=> CDP. Reaction R00570. No gene is listed for this step.

CMP-KDO biosynthesis, ribulose-5P => CMP-KDO (module M00063, partly present)
(1) D-Ribulose 5-phosphate <=> D-Arabinose 5-phosphate. D-Arabinose 5-phosphate <=> D-Ribulose 5-phosphate (R01530, EC 5.3.1.13). Catalysed by arabinose-5-phosphate isomerase: kdsD (MFUM_0933).
(2) D-Arabinose 5-phosphate <=> 3-Deoxy-D-manno-octulosonate 8-phosphate. 3-Deoxy-D-manno-octulosonate 8-phosphate + Orthophosphate <=> Phosphoenolpyruvate + D-Arabinose 5-phosphate + H2O (R03254, EC 2.5.1.55). Catalysed by 2-dehydro-3-deoxyphosphooctonate aldolase (KDO 8-P synthase): kdsA (MFUM_1154).
(3) 3-Deoxy-D-manno-octulosonate 8-phosphate <=> 3-Deoxy-D-manno-octulosonate. Reaction R03350. No gene is listed for this step.
(4) 3-Deoxy-D-manno-octulosonate <=> CMP-3-deoxy-D-manno-octulosonate. CTP + 3-Deoxy-D-manno-octulosonate <=> Diphosphate + CMP-3-deoxy-D-manno-octulosonate (R03351, EC 2.7.7.38). Catalysed by 3-deoxy-manno-octulosonate cytidylyltransferase (CMP-KDO synthetase): kdsB (MFUM_1156).

Coenzyme A biosynthesis, pantothenate => CoA (module M00120, partly present)
(1) Pantothenate <=> D-4'-Phosphopantothenate. ATP + Pantothenate <=> ADP + D-4'-Phosphopantothenate (R03018, EC 2.7.1.33). Catalysed by type III pantothenate kinase: coaX (MFUM_2003).
(2) D-4'-Phosphopantothenate <=> (R)-4'-Phosphopantothenoyl-L-cysteine. Reaction R04230 or R04231. No gene is listed for this step.
(3) (R)-4'-Phosphopantothenoyl-L-cysteine <=> Pantetheine 4'-phosphate. Reaction R03269. No gene is listed for this step.
(4) Pantetheine 4'-phosphate <=> Dephospho-CoA. ATP + Pantetheine 4'-phosphate <=> Diphosphate + Dephospho-CoA (R03035, EC 2.7.7.3). Catalysed by pantetheine-phosphate adenylyltransferase: coaD (MFUM_0687).
(5) Dephospho-CoA <=> CoA. ATP + Dephospho-CoA <=> ADP + CoA (R00130, EC 2.7.1.24). Catalysed by dephospho-CoA kinase: coaE (MFUM_0705).

Biotin biosynthesis, pimeloyl-ACP/CoA => biotin (module M00123, partly present)
(1) Pimeloyl-[acyl-carrier protein] <=> 8-Amino-7-oxononanoate. Reaction R10124. No gene is listed for this step.
(2) New starting compound: Pimeloyl-CoA <=> 8-Amino-7-oxononanoate. Reaction R03210. No gene is listed for this step.
(3) 8-Amino-7-oxononanoate <=> 7,8-Diaminononanoate. S-Adenosyl-L-methionine + 8-Amino-7-oxononanoate <=> S-Adenosyl-4-methylthio-2-oxobutanoate + 7,8-Diaminononanoate (R03231, EC 2.6.1.62). Catalysed by adenosylmethionine---8-amino-7-oxononanoate aminotransferase: bioA (MFUM_1745).
(4) 7,8-Diaminononanoate <=> Dethiobiotin. ATP + 7,8-Diaminononanoate + CO2 <=> ADP + Orthophosphate + Dethiobiotin (R03182, EC 6.3.3.3). Catalysed by dethiobiotin synthetase: bioD (MFUM_1358).
(5) Dethiobiotin <=> Biotin. Dethiobiotin + Sulfur donor + 2 S-Adenosyl-L-methionine + 2 e- + 2 H+ <=> Biotin + 2 L-Methionine + 2 5'-Deoxyadenosine (R01078, EC 2.8.1.6). Catalysed by biotin synthase: bioB (MFUM_1346).

C4-dicarboxylic acid cycle, phosphoenolpyruvate carboxykinase type (module M00170, partly present)
(1) Phosphoenolpyruvate <=> Oxaloacetate. Reaction R00345 (ppc), as in step 3 of module M00173.
(2) Oxaloacetate <=> L-Aspartate. L-Aspartate + 2-Oxoglutarate <=> Oxaloacetate + L-Glutamate (R00355, EC 2.6.1.1). Catalysed by aspartate aminotransferase: aspC (MFUM_1643).
(3) L-Aspartate <=> Oxaloacetate. Reaction R00355 (aspC), as in step 2 of module M00170.
(4) Oxaloacetate <=> Phosphoenolpyruvate. ATP + Oxaloacetate <=> ADP + Phosphoenolpyruvate + CO2 (R00341, EC 4.1.1.49). Catalysed by phosphoenolpyruvate carboxykinase (ATP): pckA (MFUM_1082).

Isoleucine biosynthesis, pyruvate => 2-oxobutanoate (module M00535, partly present)
(1) Pyruvate <=> (R)-2-Methylmalate. Reaction R07399. No gene is listed for this step.
(2) (R)-2-Methylmalate <=> 2-Methylmaleate. (R)-2-Methylmalate <=> 2-Methylmaleate + H2O (R03896, EC 4.2.1.35). Catalysed by 3-isopropylmalate/(R)-2-methylmalate dehydratase large subunit: leuC; 3-isopropylmalate/(R)-2-methylmalate dehydratase small subunit: leuD.
(3) 2-Methylmaleate <=> D-erythro-3-Methylmalate. 2-Methylmaleate + H2O <=> D-erythro-3-Methylmalate (R03898, EC 4.2.1.35). Catalysed by 3-isopropylmalate/(R)-2-methylmalate dehydratase large subunit: leuC; 3-isopropylmalate/(R)-2-methylmalate dehydratase small subunit: leuD.
(4) D-erythro-3-Methylmalate <=> 2-Oxobutanoate. 2-Oxobutanoate + CO2 + NADH + H+ <=> D-erythro-3-Methylmalate + NAD+ (R00994, EC 1.1.1.85). Catalysed by 3-isopropylmalate dehydrogenase: leuB.

dTDP-L-Rha biosynthesis, Glc-1P => dTDP-L-Rha (module M00793, partly present)
(1) D-Glucose 1-phosphate <=> dTDP-glucose. dTTP + D-Glucose 1-phosphate <=> Diphosphate + dTDP-glucose (R02328, EC 2.7.7.24). Catalysed by glucose-1-phosphate thymidylyltransferase: gcd (MFUM_2366), rffH (MFUM_2429).
(2) dTDP-glucose <=> dTDP-4-oxo-6-deoxy-D-glucose. dTDP-glucose <=> dTDP-4-oxo-6-deoxy-D-glucose + H2O (R06513, EC 4.2.1.46). Catalysed by dTDP-glucose 4,6-dehydratase: MFUM_1640, rffG (MFUM_2430).
(3) dTDP-4-oxo-6-deoxy-D-glucose <=> dTDP-4-dehydro-beta-L-rhamnose (R06514, EC 5.1.3.13). Catalysed by dTDP-4-dehydrorhamnose 3,5-epimerase: rmlC (MFUM_0742).
(4) dTDP-4-dehydro-beta-L-rhamnose <=> dTDP-L-rhamnose. Reaction R02777. No gene is listed for this step.

Lipoic acid biosynthesis, plants and bacteria, octanoyl-ACP => dihydrolipoyl-E2/H (module M00881, partly present)
(1) Octanoyl-[acp] <=> [Lipoyl-carrier protein E2]-N6-octanoyl-L-lysine. Reaction R12427. No gene is listed for this step.
(2) [Lipoyl-carrier protein E2]-N6-octanoyl-L-lysine <=> Enzyme N6-(dihydrolipoyl)lysine. [Lipoyl-carrier protein E2]-N6-octanoyl-L-lysine + [Fe-S] cluster scaffold protein carrying a [4Fe-4S]2+ cluster + 2 S-Adenosyl-L-methionine + 2 Reduced [2Fe-2S] ferredoxin + 8 H+ <=> Enzyme N6-(dihydrolipoyl)lysine + [Fe-S] cluster scaffold protein + 2 Hydrogen sulfide + 4 Fe2+ + 2 L-Methionine + 2 5'-Deoxyadenosine + 2 Oxidized [2Fe-2S] ferredoxin (R12423, EC 2.8.1.8). Catalysed by lipoyl synthase: lipA (MFUM_1888).
(3) From the substrate of step 1: Octanoyl-[acp] <=> [Glycine cleavage system H]-N6-octanoyl-L-lysine. Octanoyl-[acp] + Glycine cleavage system H <=> [Glycine cleavage system H]-N6-octanoyl-L-lysine + Acyl-carrier protein (R12428, EC 2.3.1.181). Catalysed by lipoyl(octanoyl) transferase: MFUM_2050.
(4) [Glycine cleavage system H]-N6-octanoyl-L-lysine <=> Dihydrolipoylprotein. [Glycine cleavage system H]-N6-octanoyl-L-lysine + [Fe-S] cluster scaffold protein carrying a [4Fe-4S]2+ cluster + 2 S-Adenosyl-L-methionine + 2 Reduced [2Fe-2S] ferredoxin + 8 H+ <=> Dihydrolipoylprotein + [Fe-S] cluster scaffold protein + 2 Hydrogen sulfide + 4 Fe2+ + 2 L-Methionine + 2 5'-Deoxyadenosine + 2 Oxidized [2Fe-2S] ferredoxin (R12424, EC 2.8.1.8). Catalysed by lipoyl synthase: lipA.

Pyrimidine deoxyribonucleotide biosynthesis, UDP => dTTP (module M00938, partly present)
(1) UDP <=> dUDP. Reaction R02018 (nrdA, nrdB), as in step 7 of module M00053.
(2) dUDP <=> dUTP. Reaction R02331. No gene is listed for this step.
(3) dUTP <=> dUMP. Reaction R02100. No gene is listed for this step.
